Organism: Homo sapiens
Category: Metabolite Pathway / Metabolic

## Summary
A triglyceride (TG, triacylglycerol, TAG, or triacylglyceride) is an ester derived from glycerol and three fatty acids. Triglycerides are the main constituents of body fat in humans and other animals, as well as vegetable fat. They are also present in the blood to enable the bidirectional transference of adipose fat and blood glucose from the liver, and are a major component of human skin oils. (Wikipedia) De novo biosynthesis of triglycerides is also known as the phosphatidic acid pathway, and it is mainly associated with the liver and adipose tissue. All membrane-localized enzymes are coloured dark green in the image. First, dihydroxyacetone phosphate (or glycerone phosphate) from glycolysis is used by the cytosolic enzyme glycerol-3-phosphate dehydrogenase [NAD(+)] to synthesize sn-glycerol 3-phosphate. Second, the mitochondrial outer membrane enzyme glycerol-3-phosphate acyltransferase esterifies an acyl-group to the sn-1 position of sn-glycerol 3-phosphate to form 1-acyl-sn-glycerol 3-phosphate (lysophosphatidic acid or LPA). The next three steps are localized to the endoplasmic reticulum membrane. The enzyme 1-acyl-sn-glycerol-3-phosphate acyltransferase converts LPA into phosphatidic acid (1,2-diacyl-sn-glycerol 3-phosphate) by esterifying an acyl-group to the sn-2 position of the glycerol backbone. Next, magnesium-dependent phosphatidate phosphatase catalyzes the conversion of phosphatidic acid into diacylglycerol. Last, the enzyme diacylglycerol O-acyltransferase synthesizes triacylglycerol from diacylglycerol and a fatty acyl-CoA.

## Reactions
1. NADH + Dihydroxyacetone phosphate + Hydrogen Ion => NAD + Glycerol 3-phosphate; catalysed by Glycerol-3-phosphate dehydrogenase [NAD(+)], cytoplasmic (GPD1)
2. Eicosapentaenoyl-CoA + Glycerol 3-phosphate => Coenzyme A + LPA(20:5(5Z,8Z,11Z,14Z,17Z)/0:0); catalysed by Glycerol-3-phosphate acyltransferase 1, mitochondrial (GPAM)
3. alpha-Linolenoyl-CoA + LPA(20:5(5Z,8Z,11Z,14Z,17Z)/0:0) => Coenzyme A + PA(20:5(5Z,8Z,11Z,14Z,17Z)/18:3(9Z,12Z,15Z)); catalysed by 1-acyl-sn-glycerol-3-phosphate acyltransferase alpha (AGPAT1)
4. Water + PA(20:5(5Z,8Z,11Z,14Z,17Z)/18:3(9Z,12Z,15Z)) => DG(20:5(5Z,8Z,11Z,14Z,17Z)/18:3(9Z,12Z,15Z)/0:0) + Phosphate; catalysed by Phosphatidate phosphatase LPIN1 (LPIN1)
5. Docosahexaenoyl-CoA + DG(20:5(5Z,8Z,11Z,14Z,17Z)/18:3(9Z,12Z,15Z)/0:0) => Coenzyme A + TG(20:5(5Z,8Z,11Z,14Z,17Z)/18:3(9Z,12Z,15Z)/22:6(4Z,7Z,10Z,13Z,16Z,19Z))[iso6]; catalysed by Diacylglycerol O-acyltransferase 1 (DGAT1)

## Linked pathways
Glycolysis via Dihydroxyacetone phosphate

## Proteins
Glycerol-3-phosphate acyltransferase 1, mitochondrial (GPAM, Q9HCL2); Glycerol-3-phosphate dehydrogenase [NAD(+)], cytoplasmic (GPD1, P21695); 1-acyl-sn-glycerol-3-phosphate acyltransferase alpha (AGPAT1, Q99943); Diacylglycerol O-acyltransferase 1 (DGAT1, O75907); Phosphatidate phosphatase LPIN1 (LPIN1, Q14693)

## Metabolites
Coenzyme A; DG(20:5(5Z,8Z,11Z,14Z,17Z)/18:3(9Z,12Z,15Z)/0:0); Dihydroxyacetone phosphate; Docosahexaenoyl-CoA; Eicosapentaenoyl-CoA; Glycerol 3-phosphate; Hydrogen Ion; LPA(20:5(5Z,8Z,11Z,14Z,17Z)/0:0); NAD; NADH; PA(20:5(5Z,8Z,11Z,14Z,17Z)/18:3(9Z,12Z,15Z)); Phosphate; TG(20:5(5Z,8Z,11Z,14Z,17Z)/18:3(9Z,12Z,15Z)/22:6(4Z,7Z,10Z,13Z,16Z,19Z))[iso6]; Water; alpha-Linolenoyl-CoA

## References
PMID 18238778, PMID 21873652, PMID 16214399, PMID 8944226, PMID 24549054, PMID 7772607, PMID 14702039, PMID 17974005

Pathway: De Novo Triacylglycerol Biosynthesis TG(20:5(5Z,8Z,11Z,14Z,17Z)/18:3(9Z,12Z,15Z)/22:6(4Z,7Z,10Z,13Z,16Z,19Z)) (SMP0016154, PW017029)